ATP-driven transport in an organism or community that the file does not name
Subsystem of 1018_or_mb1_mdr_rdr_dp_mb2_lib_bz_fix (JorgeAEP/JorgeEspejel_MasterThesis), a genome-scale metabolic model of an organism or community that the file does not name. It holds 12 reactions and 18 genes.
The model file names no subsystems; reactions are grouped by the subsystem or pathway that their identifiers have in BiGG, VMH, KEGG or MetaCyc, so a group may be only a fragment of its pathway.

reaction | equation | compartment | EC | gene rule | PMID
L-arginine transport via ABC system | L-Arginine [extracellular space] + ATP [cytosol] + H2O [cytosol] → ADP [cytosol] + L-Arginine [cytosol] + H+ [cytosol] + Phosphate [cytosol] | several | 3.6.3.21 | ALHEKM_04600 or ALHEKM_04863 or ALHEKM_06816 or (ALHEKM_05672 and ALHEKM_07320) | -
L-asparagine transport via ABC system | L-Asparagine [extracellular space] + ATP [cytosol] + H2O [cytosol] → ADP [cytosol] + L-Asparagine [cytosol] + H+ [cytosol] + Phosphate [cytosol] | several | - | ALHEKM_04863 or ALHEKM_06816 | -
Glycine transport via ABC system | ATP [cytosol] + Glycine [extracellular space] + H2O [cytosol] → ADP [cytosol] + Glycine [cytosol] + H+ [cytosol] + Phosphate [cytosol] | several | - | ALHEKM_04863 or ALHEKM_06816 | -
L-lysine transport via ABC system | ATP [cytosol] + H2O [cytosol] + L-Lysine [extracellular space] → ADP [cytosol] + H+ [cytosol] + L-Lysine [cytosol] + Phosphate [cytosol] | several | 3.6.3.21 | ALHEKM_02812 or ALHEKM_04863 or ALHEKM_06816 | -
NAabc | ATP [cytosol] + H2O [cytosol] + Sodium [extracellular space] → ADP [cytosol] + H+ [cytosol] + Sodium [cytosol] + Phosphate [cytosol] | several | - | ALHEKM_02743 or ALHEKM_05027 | -
NO3abc | ATP [cytosol] + H2O [cytosol] + Nitrate [extracellular space] → ADP [cytosol] + H+ [cytosol] + Nitrate [cytosol] + Phosphate [cytosol] | several | - | ALHEKM_03950 or ALHEKM_06912 or (ALHEKM_01164 and ALHEKM_04082) | -
PHEabc | ATP [cytosol] + H2O [cytosol] + L-Phenylalanine [extracellular space] → ADP [cytosol] + H+ [cytosol] + L-Phenylalanine [cytosol] + Phosphate [cytosol] | several | - | ALHEKM_04863 or ALHEKM_06816 | -
Raffinose transport via ABC system (import) | ATP [cytosol] + H2O [cytosol] + Raffinose [extracellular space] → ADP [cytosol] + H+ [cytosol] + Phosphate [cytosol] + Raffinose [cytosol] | several | - | ALHEKM_06376 | -
L-serine transport via ABC system | ATP [cytosol] + H2O [cytosol] + L-Serine [extracellular space] → ADP [cytosol] + H+ [cytosol] + Phosphate [cytosol] + L-Serine [cytosol] | several | - | ALHEKM_04863 or ALHEKM_06816 | -
L-threonine transport via ABC system | ATP [cytosol] + H2O [cytosol] + L-Threonine [extracellular space] → ADP [cytosol] + H+ [cytosol] + Phosphate [cytosol] + L-Threonine [cytosol] | several | - | ALHEKM_04863 or ALHEKM_06816 or (ALHEKM_02015 and ALHEKM_02017 and ALHEKM_04396 and ALHEKM_05808 and ALHEKM_07144) | -
TRPabc | ATP [cytosol] + H2O [cytosol] + L-Tryptophan [extracellular space] → ADP [cytosol] + H+ [cytosol] + Phosphate [cytosol] + L-Tryptophan [cytosol] | several | - | ALHEKM_04863 or ALHEKM_06816 | -
TYRabc | ATP [cytosol] + H2O [cytosol] + L-Tyrosine [extracellular space] → ADP [cytosol] + H+ [cytosol] + Phosphate [cytosol] + L-Tyrosine [cytosol] | several | - | ALHEKM_04863 or ALHEKM_06816 | -